Citrate cycle (TCA cycle) in Streptococcus suis BM407
Subsystem of 568814.3 (emmamglass/PATHGENN), a genome-scale metabolic model of Streptococcus suis BM407. It holds 6 reactions and 5 genes.
The model file names no subsystems; reactions are grouped by the subsystem or pathway that their identifiers have in BiGG, VMH, KEGG or MetaCyc, so a group may be only a fragment of its pathway.
Gene identifiers with a prefix, such as ssb:SSUBM407_0745, appear to be sequence matches in KEGG and can belong to other species.

1. Citrate Synthase (rxn34204_c), EC 2.3.3.1, 2.3.3.16, 2.3.3.3
   H2O + Acetyl-CoA + Oxaloacetate => Citrate + CoA + H+  (cytosol)
   Genes: ssb:SSUBM407_0745

2. Aconitate Hydratase (rxn33231_c), EC 4.2.1.3, 4.2.1.4
   Citrate <=> H2O + cis-Aconitate  (cytosol)
   Genes: ssb:SSUBM407_0744

3. Aconitate Hydratase, Cytoplasmic, Putative / Citrate Hydro-Lyase/Aconitase, Putative (rxn34304_c), EC 4.2.1.3
   cis-Aconitate + H2O <=> Isocitrate  (cytosol)
   Genes: ssb:SSUBM407_0744

4. Isocitrate:Nadp+ Oxidoreductase (rxn32171_c), EC 1.1.1.42
   Isocitrate + NADP <=> NADPH + H+ + Oxalosuccinate  (cytosol)
   Genes: ssb:SSUBM407_0746

5. IDH (ambiguous) (rxn25051_c), EC 1.1.1.42, 4.1.1.-
   Oxalosuccinate + H+ => CO2 + 2-Oxoglutarate  (cytosol)
   Genes: ssb:SSUBM407_0746

6. Complex_II (rxn30643_c), EC 1.3.5.1
   Q + Succinate <=> QH2 + Fumarate  (cytosol)
   Genes: ssb:SSUBM407_1998 or ddh:Desde_3368